bin62.mdl (vicru93/Community-scale-metabolic-modelling-in-AD): Vitamin B6 metabolism
Organism: an organism or community that the file does not name
5 reactions and 4 genes.
The model file names no subsystems; reactions are grouped by the subsystem or pathway that their identifiers have in BiGG, VMH, KEGG or MetaCyc, so a group may be only a fragment of its pathway.

1. ATP:pyridoxal 5'-phosphotransferase (rxn00124_c0), EC 2.7.1.35
   ATP + Pyridoxal → ADP + Pyridoxal phosphate + H+  (cytosol)
   Genes: bin62.fa_assembly.RAST.CDS.1423_mRNA and bin62.fa_assembly.RAST.CDS.1423
   Rhea 10225, 10227; KEGG R00174; MetaNetX MNXR103361

2. O-Phospho-4-hydroxy-L-threonine phospho-lyase (adding water) (rxn03446_c0), EC 4.2.3.1
   H2O + 4-(Phosphonooxy)-threonine → Phosphate + 4-Hydroxy-L-threonine  (cytosol)
   Genes: bin62.fa_assembly.RAST.CDS.391 and bin62.fa_assembly.RAST.CDS.391_mRNA
   Rhea 30662; KEGG R05086; MetaNetX MNXR95024

3. ATP:pyridoxine 5'-phosphotransferase (rxn01396_c0), EC 2.7.1.35, 2.7.1.-
   ATP + Pyridoxol → ADP + H+ + Pyridoxine phosphate  (cytosol)
   Genes: bin62.fa_assembly.RAST.CDS.1423_mRNA and bin62.fa_assembly.RAST.CDS.1423
   Rhea 25111, 25109; KEGG R01909; MetaNetX MNXR103362

4. ATP:pyridoxal 5'-phosphotransferase (rxn01807_c0), EC 2.7.1.35
   ATP + PM → ADP + H+ + Pyridoxamine phosphate  (cytosol)
   Genes: bin62.fa_assembly.RAST.CDS.1423_mRNA and bin62.fa_assembly.RAST.CDS.1423
   Rhea 25107, 25105; KEGG R02493; MetaNetX MNXR103357

5. Pyridoxal 5-phosphate synthase (rxn05144_c0)
   L-Glutamine + Glyceraldehyde3-phosphate + D-Ribulose5-phosphate → 3 H2O + Phosphate + Pyridoxal phosphate + L-Glutamate + H+  (cytosol)
   KEGG R07456; MetaNetX MNXR103369

Genes: bin62.fa_assembly.RAST.CDS.1423_mRNA, bin62.fa_assembly.RAST.CDS.1423, bin62.fa_assembly.RAST.CDS.391, bin62.fa_assembly.RAST.CDS.391_mRNA